A KEGG organism pathway
Organism: Actinomyces sp. oral taxon 897 (Prokaryotes > Bacteria > Actinomycetota > Actinomyces)
Derived from the reference map by orthology, which does not show that the pathway is active here.

## Interactions and regulation (reference wiring, genes placed by orthology)
- C3V41_08845 [luxS] is linked to R-THMF (relation type not given).

## Genes
- C3V41_08845: S-ribosylhomocysteine lyase [K07173; EC 4.4.1.21]
- C3V41_09590: histidine kinase [K20263; EC 2.7.13.3]
- C3V41_00005: fibronectin type III domain-containing protein [K20276]
- C3V41_06895: fibronectin type III domain-containing protein [K20276]
- C3V41_08420: hypothetical protein [K20276]
- C3V41_01845: long-chain fatty acid--CoA ligase [K01897; EC 6.2.1.3]
- C3V41_01850: long-chain fatty acid--CoA ligase [K01897; EC 6.2.1.3]
- C3V41_00585: long-chain fatty acid--CoA ligase [K01897; EC 6.2.1.3]
- C3V41_00590: long-chain fatty acid--CoA ligase [K01897; EC 6.2.1.3]
- C3V41_07830: Crp/Fnr family transcriptional regulator [K10914]
- C3V41_07310: ABC transporter substrate-binding protein [K15580]
- C3V41_07305: ABC transporter permease [K15581]
- C3V41_07300: peptide ABC transporter permease [K15582]
- C3V41_07295: ABC transporter ATP-binding protein [K10823]
- C3V41_00775: ABC transporter substrate-binding protein [K02035]
- C3V41_10905: ABC transporter substrate-binding protein [K02035]
- C3V41_00780: ABC transporter permease [K02033]
- C3V41_10900: peptide ABC transporter permease [K02033]
- C3V41_00785: ABC transporter [K02031]
- C3V41_10895: peptide ABC transporter permease [K02034]
- C3V41_10910: glutathione ABC transporter ATP-binding protein [K02031]
- C3V41_00790: ABC transporter ATP-binding protein [K02032]
- C3V41_09360: membrane protein insertase YidC [K03217]
- C3V41_07135: preprotein translocase subunit SecE [K03073]
- C3V41_03345: preprotein translocase subunit SecG [K03075]
- C3V41_06650: preprotein translocase subunit SecY [K03076]
- C3V41_04145: preprotein translocase subunit YajC [K03210]
- C3V41_05350: preprotein translocase subunit SecA [K03070; EC 7.4.2.8]
- C3V41_12370: signal recognition particle-docking protein FtsY [K03110]
- C3V41_12400: signal recognition particle protein [K03106; EC 3.6.5.4]

The pathway described above: Quorum sensing - Actinomyces sp. oral taxon 897
KEGG pathway acto02024
Class: Cellular Processes > Cellular community - prokaryotes
